One subsystem of AGORA2 Enterococcus faecalis B3336, a genome-scale metabolic model of Enterococcus faecalis B3336, version 2.01: 9 reactions and 10 genes.

1. tRNA uracil 4-sulfurtransferase
   Adenylyl-[ThiS protein] + S-sulfanylcysteine-[IscS protein] + NADPH ⇌ AMP + HS-[IscS protein] + NADP+ + Thiocarboxy-[ThiS protein]  (cytosol)
   Genes: 1157398.3.2655_15.peg

2. thiazole phosphate synthesis
   ATP + L-cysteine + 1-deoxy-D-xylulose 5-phosphate + L-tyrosine → 4-Hydroxy-benzyl alcohol + 4-Methyl-5-(2-phosphoethyl)-thiazole + L-alanine + AMP + CO2 + H2O + H+ + Diphosphate  (cytosol)
   Genes: unknown genes and (SQ3_RS17500 or SQ3_RS15510) and unknown genes

3. thiamine-phosphate diphosphorylase, EC 2.5.1.3
   2-Methyl-4-amino-5-hydroxymethylpyrimidine diphosphate + 4-Methyl-5-(2-phosphoethyl)-thiazole + H+ → Diphosphate + Thiamin monophosphate  (cytosol)
   Genes: SQ3_RS18470

4. Thiamine-phosphate diphosphorylase
   2-Methyl-4-amino-5-hydroxymethylpyrimidine diphosphate + 4-Methyl-5-[2-(phosphonooxy)ethyl]-1,3-thiazole-2-carboxylate + 2 H+ ⇌ CO2 + Diphosphate + Thiamin monophosphate  (cytosol)
   Genes: 1157398.3.2510_5.peg

5. Thiamin Pyrophosphokinase (Ec 2.7.6.2)
   ATP + Thiamin → AMP + H+ + Thiamine diphosphate  (cytosol)
   Genes: SQ3_RS06220

6. thiaminase, EC 3.5.99.2
   H2O + Thiamin → 4-Amino-5-hydroxymethyl-2-methylpyrimidine + 4-Methyl-5-(2-hydroxyethyl)-thiazole + H+  (cytosol)
   Genes: SQ3_RS18425

7. hydroxymethylpyrimidine kinase (ATP), EC 2.7.1.49
   4-Amino-5-hydroxymethyl-2-methylpyrimidine + ATP → 4-Amino-2-methyl-5-phosphomethylpyrimidine + ADP + H+  (cytosol)
   Genes: SQ3_RS18465

8. phosphomethylpyrimidine kinase, EC 2.7.4.7
   4-Amino-2-methyl-5-phosphomethylpyrimidine + ATP → 2-Methyl-4-amino-5-hydroxymethylpyrimidine diphosphate + ADP  (cytosol)
   Genes: 1157398.3.2509_18.peg

9. hydroxyethylthiazole kinase, EC 2.7.1.50
   4-Methyl-5-(2-hydroxyethyl)-thiazole + ATP → 4-Methyl-5-(2-phosphoethyl)-thiazole + ADP + H+  (cytosol)
   Genes: SQ3_RS18475

Subsystem: Thiamine metabolism